Model Exported from COBRA Toolbox (FLAGlab/MetaPeNTACore): sulfide oxidation III (persulfide dioxygenase)
Organism: an organism or community that the file does not name
3 reactions and 1 gene.
The model file names no subsystems; reactions are grouped by the subsystem or pathway that their identifiers have in BiGG, VMH, KEGG or MetaCyc, so a group may be only a fragment of its pathway.

- oxygen + S-sulfanylglutathione => H+ + S-sulfinatoglutathione in the cytosol. S-sulfanylglutathione:oxygen oxidoreductase, encoded by G_PHVUL.005G062700.
- H2O + S-sulfinatoglutathione => H+ + glutathione + sulfite in the cytosol. RXN-16574, no gene assigned.
- glutathione + S-sulfanylglutathione <=> hydrogen sulfide + glutathione disulfide in the cytosol. RXN-15348, no gene assigned.